Pathway: Ribosome - Haemophilus influenzae 723
KEGG pathway hix03010
Organism: Haemophilus influenzae 723 (Prokaryotes > Bacteria > other Gammaproteobacteria > Haemophilus)
Genes are placed on KEGG's reference pathway by orthology. The organism may not use every step.
Class: Genetic Information Processing > Translation

Genes:
  NTHI723_00944: 16S ribosomal RNA [K01977]
  NTHI723_00977: 16S ribosomal RNA [K01977]
  NTHI723_01095: 16S ribosomal RNA [K01977]
  NTHI723_01478: 16S ribosomal RNA [K01977]
  NTHI723_01592: 16S ribosomal RNA [K01977]
  NTHI723_01724: 16S ribosomal RNA [K01977]
  NTHI723_00941: 23S ribosomal RNA [K01980]
  NTHI723_00974: 23S ribosomal RNA [K01980]
  NTHI723_01097: 23S ribosomal RNA [K01980]
  NTHI723_01480: 23S ribosomal RNA [K01980]
  NTHI723_01594: 23S ribosomal RNA [K01980]
  NTHI723_01727: 23S ribosomal RNA [K01980]
  NTHI723_00940: 5S ribosomal RNA [K01985]
  NTHI723_00972: 5S ribosomal RNA [K01985]
  NTHI723_00973: 5S ribosomal RNA [K01985]
  NTHI723_01098: 5S ribosomal RNA [K01985]
  NTHI723_01481: 5S ribosomal RNA [K01985]
  NTHI723_01595: 5S ribosomal RNA [K01985]
  NTHI723_01728: 5S ribosomal RNA [K01985]
  rpsA (NTHI723_00342): 30S ribosomal protein S1 [K02945]
  rpsB (NTHI723_00703): 30S ribosomal protein S2 [K02967]
  rpsC (NTHI723_00827): 30S ribosomal protein S3 [K02982]
  rpsD (NTHI723_00808): 30S ribosomal protein S4 [K02986]
  rpsE (NTHI723_00815): 30S ribosomal protein S5 [K02988]
  rpsF (NTHI723_01147): 30S ribosomal protein S6 [K02990]
  rpsG (NTHI723_01076): 30S ribosomal protein S7 [K02992]
  rpsH (NTHI723_00818): 30S ribosomal protein S8 [K02994]
  rpsI (NTHI723_00114): 30S ribosomal protein S9 [K02996]
  rpsJ (NTHI723_00834): 30S ribosomal protein S10 [K02946]
  rpsK (NTHI723_00809): 30S ribosomal protein S11 [K02948]
  rpsL (NTHI723_01077): 30S ribosomal protein S12 [K02950]
  rpsM (NTHI723_00810): 30S ribosomal protein S13 [K02952]
  rpsN (NTHI723_00819): 30S ribosomal protein S14 [K02954]
  rpsO (NTHI723_00087): 30S ribosomal protein S15 [K02956]
  rpsP (NTHI723_01500): 30S ribosomal protein S16 [K02959]
  rpsQ (NTHI723_00824): 30S ribosomal protein S17 [K02961]
  rpsR (NTHI723_01149): 30S ribosomal protein S18 [K02963]
  rpsS (NTHI723_00829): 30S ribosomal protein S19 [K02965]
  rpsT (NTHI723_00647): 30S ribosomal protein S20 [K02968]
  rpsU (NTHI723_01163): 30S ribosomal protein S21 [K02970]
  rplA (NTHI723_01178): 50S ribosomal protein L1 [K02863]
  rplB (NTHI723_00830): 50S ribosomal protein L2 [K02886]
  rplC (NTHI723_00833): 50S ribosomal protein L3 [K02906]
  rplD (NTHI723_00832): 50S ribosomal protein L4 [K02926]
  rplE (NTHI723_00820): 50S ribosomal protein L5 [K02931]
  rplF (NTHI723_00817): 50S ribosomal protein L6 [K02933]
  rplI (NTHI723_01150): 50S ribosomal protein L9 [K02939]
  rplJ (NTHI723_01066): 50S ribosomal protein L10 [K02864]
  rplK (NTHI723_01177): 50S ribosomal protein L11 [K02867]
  rplL (NTHI723_01065): 50S ribosomal protein L7/L12 protein [K02935]
  rplM (NTHI723_00113): 50S ribosomal protein L13 [K02871]
  rplN (NTHI723_00822): 50S ribosomal protein L14 [K02874]
  rplO (NTHI723_00813): 50S ribosomal protein L15 [K02876]
  rplP (NTHI723_00826): 50S ribosomal protein L16 [K02878]
  rplQ (NTHI723_00806): 50S ribosomal protein L17 [K02879]
  rplR (NTHI723_00816): 50S ribosomal protein L18 [K02881]
  rplS (NTHI723_01503): 50S ribosomal protein L19 [K02884]
  rplT (NTHI723_00079): 50S ribosomal protein L20 [K02887]
  rplU (NTHI723_00736): 50S ribosomal protein L21 [K02888]
  rplV (NTHI723_00828): 50S ribosomal protein L22 [K02890]
  rplW (NTHI723_00831): 50S ribosomal protein L23 [K02892]
  rplX (NTHI723_00821): 50S ribosomal protein L24 [K02895]
  rplY (NTHI723_00410): 50S ribosomal protein L25 [K02897]
  rpmA (NTHI723_00737): 50S ribosomal protein L27 [K02899]
  rpmB (NTHI723_00661): 50S ribosomal protein L28 [K02902]
  rpmC (NTHI723_00825): 50S ribosomal protein L29 [K02904]
  rpmD (NTHI723_00814): 50S ribosomal protein L30 [K02907]
  rpmE (NTHI723_00854): 50S ribosomal protein L31 [K02909]
  rpmF (NTHI723_01545): 50S ribosomal protein L32 [K02911]
  rpmG (NTHI723_00662): 50S ribosomal protein L33 [K02913]
  rpmH (NTHI723_00617): 50S ribosomal protein L34 [K02914]
  rpmI (NTHI723_00078): Ribosomal protein A [K02916]
  rpmJ (NTHI723_00811): Ribosomal protein B [K02919]
